O-glycan degradation in Streptococcus agalactiae CCUG 44077
Subsystem of AGORA2 Streptococcus agalactiae CCUG 44077, a genome-scale metabolic model of Streptococcus agalactiae CCUG 44077, version 2.01. It holds 4 reactions and 1 gene.

- CMP-N-acetyl-beta-neuraminate(2-) + ganglioside GM1 <=> CMP + GD1b + proton in the cytosol. GD1b synthase, encoded by SAG0070_RS117680.
- N-Acetyl-D-galactosaminyl-1,4-beta-N-acetylneuraminyl-2,3-alpha-D- galactosyl-1,4-beta-D-glucosylceramide + CMP-N-acetyl-beta-neuraminate(2-) <=> CMP + GD2 + proton in the cytosol. GD2 synthase, encoded by SAG0070_RS117680.
- CMP-N-acetyl-beta-neuraminate(2-) + GT1a <=> CMP + GQ1 + proton in the cytosol. GQ1 synthase, encoded by SAG0070_RS117680.
- CMP-N-acetyl-beta-neuraminate(2-) + N-acetylneuraminosyl-D-galactosyl-N-acetyl-D-galactosaminyl-(N-acetylneuraminosyl)-D-galactosyl-D-glucosylceramide dianion <=> CMP + GT1b + proton in the cytosol. GT1b synthase, encoded by SAG0070_RS117680.